KBase model GCF_001307195.1: Thiamine metabolism
Organism: Acinetobacter equi
7 reactions and 6 genes.
The model file names no subsystems; reactions are grouped by the subsystem or pathway that their identifiers have in BiGG, VMH, KEGG or MetaCyc, so a group may be only a fragment of its pathway.

1. ATP:4-amino-5-hydroxymethyl-2-methylpyrimidine 5-phosphotransferase (rxn02484_c0), EC 2.7.1.49
   ATP + Toxopyrimidine <=> ADP + H+ + 4-Amino-5-phosphomethyl-2-methylpyrimidine  (cytosol)
   Genes: AOY20_RS06885

2. ATP:4-amino-2-methyl-5-phosphomethylpyrimidine phosphotransferase (rxn03108_c0), EC 2.7.4.7
   ATP + H+ + 4-Amino-5-phosphomethyl-2-methylpyrimidine <=> ADP + 4-Amino-2-methyl-5-diphosphomethylpyrimidine  (cytosol)
   Genes: AOY20_RS06885

3. 2-methyl-4-amino-5-hydroxymethylpyrimidine-diphosphate:4-methyl-5-(2-phosphoethyl)-thiazole 2-methyl-4-aminopyridine-5-methenyltransferase (rxn02305_c0), EC 2.5.1.3
   4-Methyl-5--2-phosphoethyl-thiazole + 4-Amino-2-methyl-5-diphosphomethylpyrimidine <=> PPi + Thiamine phosphate  (cytosol)
   Genes: AOY20_RS10225

4. ATP:thiamin-phosphate phosphotransferase (rxn00438_c0), EC 2.7.4.16
   ATP + H+ + Thiamine phosphate <=> ADP + TPP  (cytosol)
   Genes: AOY20_RS03650

5. glycine oxidase (rxn07295_c0), EC 1.4.3.19
   Glycine => 3 H+ + Iminoglycine  (cytosol)
   Genes: AOY20_RS07095

6. 1-Deoxy-D-xylulose-5-phosphate pyruvate-lyase (carboxylating) (rxn03909_c0), EC 2.2.1.7
   Pyruvate + H+ + Glyceraldehyde3-phosphate => CO2 + 1-deoxy-D-xylulose5-phosphate  (cytosol)
   Genes: AOY20_RS02480

7. ATP:4-methyl-5-(2-hydroxyethyl)-thiazole 2-phosphotransferase (rxn03075_c0), EC 2.7.1.50
   ATP + 4-Methyl-5--2-hydroxyethyl-thiazole <=> ADP + H+ + 4-Methyl-5--2-phosphoethyl-thiazole  (cytosol)
   Genes: AOY20_RS11025

Genes: AOY20_RS10225, AOY20_RS06885, AOY20_RS07095, AOY20_RS02480, AOY20_RS11025, AOY20_RS03650